Glycerolipid metabolism in Limosilactobacillus reuteri
Subsystem of Lactobacillus reuteri strain MM34-4A (Tjmoutinho/Lactobacillus), a genome-scale metabolic model of Limosilactobacillus reuteri. It holds 4 reactions and 6 genes.
The model file names no subsystems; reactions are grouped by the subsystem or pathway that their identifiers have in BiGG, VMH, KEGG or MetaCyc, so a group may be only a fragment of its pathway.

- NAD + Glycerol <-> NADH + H+ + Glycerone in the cytosol. glycerol:NAD+ 2-oxidoreductase (EC 1.1.1.6), encoded by 1598_._290_._peg_._1958 or 1598_._290_._peg_._1958.
- ATP + Glycerol <-> ADP + H+ + Glycerol-3-phosphate in the cytosol. ATP:glycerol 3-phosphotransferase (EC 2.7.1.30), encoded by 1598_._290_._peg_._1711.
- NAD + Glycerol <-> NADH + H+ + D-Glyceraldehyde in the cytosol. Glycerol:NAD+ oxidoreductase (EC 1.1.1.-, 1.1.1.1, 1.1.1.21), encoded by 1598_._290_._peg_._1511 or 1598_._290_._peg_._398 or 1598_._290_._peg_._904.
- NAD + 1,3-Propanediol <-> NADH + H+ + 3-Hydroxypropanal in the cytosol. propane-1,3-diol:NAD+ 1-oxidoreductase (EC 1.1.1.202), encoded by 1598_._290_._peg_._1993 or 1598_._290_._peg_._1993.